One subsystem of Model_PtHT_1 (jdtibochab/sensitivityAnalysis), a genome-scale metabolic model of Phaeodactylum tricornutum CCAP 1055/1: 31 reactions and 24 genes.

- H+ + All-trans-Nonaprenyl diphosphate + Homogentisate → Diphosphate + CO2 + 2-Methyl-6-solanyl-1,4-benzoquinol in the chloroplast. Homogentisate solanesyltransferase, encoded by PHATRDRAFT_2738.
- H+ + Phytyl diphosphate + Homogentisate → Diphosphate + CO2 + 2-Methyl-6-phytylquinol in the chloroplast. Homogentisate phytyltransferase (EC 2.5.1.115), encoded by PHATRDRAFT_37858.
- S-Adenosyl-L-methionine + 2-Methyl-6-phytylquinol → H+ + S-Adenosyl-L-homocysteine + 2,3-Dimethyl-5-phytylquinol in the chloroplast. 2-methyl-6-phytylquinol methyltransferase (EC 2.1.1.295), encoded by PHATRDRAFT_33530.
- 2,3-Dimethyl-5-phytylquinol → Gamma-Tocopherol in the chloroplast. Tocopherol cyclase (gamma) (EC 5.5.1.24), encoded by PHATRDRAFT_draft1025.
- S-Adenosyl-L-methionine + Gamma-Tocopherol → H+ + S-Adenosyl-L-homocysteine + Alpha-Tocopherol in the chloroplast. Gamma-tocopherol methyltransferase (EC 2.1.1.95), encoded by TMT [PHATRDRAFT_20470].
- 2-Methyl-6-phytylquinol → Delta-Tocopherol in the chloroplast. Tocopherol cyclase (delta) (EC 5.5.1.24), encoded by PHATRDRAFT_draft1025.
- S-Adenosyl-L-methionine + Delta-Tocopherol → H+ + S-Adenosyl-L-homocysteine + Beta-Tocopherol in the chloroplast. Delta-tocopherol methyltransferase (EC 2.1.1.95), encoded by TMT [PHATRDRAFT_20470].
- S-Adenosyl-L-methionine + Beta-Tocopherol → H+ + S-Adenosyl-L-homocysteine + Alpha-Tocopherol in the chloroplast. Beta-tocopherol methyltransferase, no gene assigned.
- H+ + NADH + 3-(4-Hydroxyphenyl)pyruvate → NAD+ + 3 4 Hydroxyphenyl lactate in the mitochondrion. 3  4 hydroxyphenyl  lactate formation (EC 1.1.1.222, 1.1.1.237), encoded by PHATRDRAFT_34800.
- 3 4 Hydroxyphenyl lactate → H2O + Trans 4 Hydroxycinnamate in the mitochondrion. 4 hydroxycinnamate formation (EC 4.2.1.-), no gene assigned.
- ATP + CoA + Trans 4 Hydroxycinnamate → Diphosphate + AMP + P coumaroyl CoA C30H38N7O18P3S1 in the mitochondrion. P coumaroyl CoA formation (EC 6.2.1.12), encoded by CCL1 [PHATRDRAFT_9896].
- H2O + CoA + NAD+ + P coumaroyl CoA C30H38N7O18P3S1 → H+ + NADH + Acetyl-CoA + 4 hydroxybenoyl CoA in the mitochondrion. 4 hydroxybenzoyl CoA formation, no gene assigned.
- H2O + 4 hydroxybenoyl CoA → H+ + CoA + 4-Hydroxybenzoate in the mitochondrion. 4 hydroxybenzoate formation (EC 3.1.2.23), encoded by PHATRDRAFT_33198.
- All-trans-Nonaprenyl diphosphate + 4-Hydroxybenzoate → Diphosphate + 3-Nonaprenyl-4-hydroxybenzoate in the mitochondrion. Hydroxybenzoate Nonaprenyltransferase, encoded by PHATRDRAFT_12269 and PHATRDRAFT_38985 and PHATRDRAFT_35064 and Phatr3_EG00791.
- H+ + O2 + NADH + 3-Nonaprenyl-4-hydroxybenzoate → H2O + NAD+ + 3-Nonaprenyl-4,5-dihydroxybenzoate in the mitochondrion. Hydroxylation of 3-nonaaprenyl-4-hydroxybenzoate (NADH), no gene assigned.
- S-Adenosyl-L-methionine + 3-Nonaprenyl-4,5-dihydroxybenzoate → H+ + S-Adenosyl-L-homocysteine + 3-nonaprenyl-4-hydroxy-5-methoxybenzoate in the mitochondrion. Dihydroxynonaprenylbenzoate methyltransferase, encoded by PHATRDRAFT_9984 and PHATRDRAFT_38985 and PHATRDRAFT_35064 and Phatr3_EG00791.
- H+ + 3-nonaprenyl-4-hydroxy-5-methoxybenzoate → CO2 + 2-nonaprenyl-6-methoxyphenol in the mitochondrion. 3-Nonaprenyl-4-hydroxy-5-methoxybenzoate decarboxylation, no gene assigned.
- O2 + 2-nonaprenyl-6-methoxyphenol → H2O + 2-nonaprenyl-6-methoxy-1,4-benzoquinone in the mitochondrion. Ubiquinone biosynthesis monooxgenase COQ6, encoded by PHATRDRAFT_16283 and PHATRDRAFT_38985 and PHATRDRAFT_35064 and Phatr3_EG00791.
- S-Adenosyl-L-methionine + 2-nonaprenyl-6-methoxy-1,4-benzoquinone → H+ + S-Adenosyl-L-homocysteine + 2-nonaprenyl-3-methyl-6-methoxy-1,4-benzoquinone in the mitochondrion. 2-methoxy-6-nonaprenyl-1,4-benzoquinol methylase, encoded by PHATRDRAFT_47199 and PHATRDRAFT_38985 and PHATRDRAFT_35064 and Phatr3_EG00791.
- H+ + NADPH + O2 + 2-nonaprenyl-3-methyl-6-methoxy-1,4-benzoquinone → H2O + NADP+ + 2-Decaprenyl-3-methyl-5-hydroxy-6-methoxy-1,4-benzoquinone in the mitochondrion. Ubiquinone biosynthesis COQ7, encoded by PHATRDRAFT_48932 and PHATRDRAFT_38985 and PHATRDRAFT_35064 and Phatr3_EG00791.
- S-Adenosyl-L-methionine + 2-Decaprenyl-3-methyl-5-hydroxy-6-methoxy-1,4-benzoquinone → H+ + S-Adenosyl-L-homocysteine + Ubiquinone-9 in the mitochondrion. Ubiquinone biosynthesis methyltransferase COQ3, encoded by PHATRDRAFT_9984 and PHATRDRAFT_38985 and PHATRDRAFT_35064 and Phatr3_EG00791.
- H+ + NADPH + O2 + 3-Nonaprenyl-4-hydroxybenzoate → H2O + NADP+ + 3-Nonaprenyl-4,5-dihydroxybenzoate in the mitochondrion. Hydroxylation of 3-nonaaprenyl-4-hydroxybenzoate (NADP), no gene assigned.
- 3 H+ + 3 NADPH + 3 O2 + 4alpha-Methylfecosterol → 4 H2O + 3 NADP+ + CO2 + Fecosterol in the cytosol. Fecosterol synthesis, encoded by PHATRDRAFT_10852 and PHATRDRAFT_48864 and PHATRDRAFT_12043.
- Fecosterol → Episterol in the cytosol. C 8 sterol isomerase, encoded by PHATRDRAFT_36801.
- Chorismate ⇌ Isochorismate in the chloroplast. Isochorismate synthase (EC 5.4.4.2), encoded by Phatr3_EG01588.
- H+ + 2-Oxoglutarate + Isochorismate → CO2 + 2-Succinyl-5-enolpyruvyl-6-hydroxy-3-cyclohexene-1-carboxylate in the chloroplast. 2-succinyl-5-enolpyruvyl-6-hydroxy-3-cyclohexene-1-carboxylate synthase (EC 2.2.1.9), encoded by Phatr3_EG01588.
- 2-Succinyl-5-enolpyruvyl-6-hydroxy-3-cyclohexene-1-carboxylate → Pyruvate + 2-Succinyl-6-hydroxy-2,4-cyclohexadiene-1-carboxylate in the chloroplast. 2-succinyl-6-hydroxy-2,4-cyclohexadiene-1-carboxylate synthase, encoded by Phatr_11048.
- 2-Succinyl-6-hydroxy-2,4-cyclohexadiene-1-carboxylate → H2O + O-Succinylbenzoate in the chloroplast. O-succinylbenzoate synthase (EC 4.2.1.113), encoded by Phatr_11048.
- CoA + O-Succinylbenzoate + ATP → AMP + Diphosphate + O-Succinylbenzoyl-CoA in the peroxisome. O-succinylbenzoate-CoA ligase (EC 6.2.1.26), encoded by PHATRDRAFT_46146.
- H+ + O-Succinylbenzoyl-CoA → H2O + 1,4-Dihydroxy-2-naphthoyl-CoA in the peroxisome. O-succinylbenzoate-CoA dehydratase, encoded by PHATRDRAFT_draft371.
- H2O + 1,4-Dihydroxy-2-naphthoyl-CoA → H+ + CoA + 1,4-Dihydroxy-2-naphthoate in the peroxisome. 1,4-dihydroxy-2-naphthoyl-CoA hydrolase (EC 4.1.3.36), no gene assigned.

Subsystem: Biosynthesis of steroids: Ubiquinone/Terpenoid-quinone biosynthesis